# Fatty Acid Biosynthesis (SMP0435756)

Organism: Agrobacterium tumefaciens str. C58
Category: Metabolite Pathway / Metabolic
Propagated by homology from SMP0000919

## Summary
The fatty acid biosynthesis starts from acetyl-CoA reacting either with a holo-[acp] through a 3-oxoacyl-[acp] synthase 3 resulting in an acetyl-[acp] or react with hydrogen carbonate through an ATP driven acetyl-CoA carboxylase resulting in a malonyl-CoA. Malonyl-CoA reacts with a holo-acp] through a malonyl-CoA-ACP transacylase resulting in a malonyl-[acp]. This compound can react with a KASI protein resulting in an acetyl-[acp]. A malonyl-[acp] can also react with an acetyl-[acp] through KASI and KASII or with acetyl-CoA through a beta-ketoacyl-ACP synthase to produce an acetoacetyl-[acp]. An acetoacetyl-[acp] is also known as a 3-oxoacyl-[acp]. A 3-oxoacyl-[acp] is reduced through a NDPH mediated 3-oxoacyl-[acp] reductase resulting in a (3R)-3-hydroxyacyl-[acp] (R3 hydroxydecanoyl-[acp]) which can either join the fatty acid metabolism, be dehydrated by an 3R-hydroxymyristoyl-[acp] dehydratase to produce a trans-2-enoyl-[acp] or be dehydrated by a hydroxydecanoyl-[acp] to produce a trans-delta2 decenoyl-[acp]. Trans-2-enoyl-[acp] is reduced by a NADH driven enoyl-[acp] reductase resulting in a 2,3,4-saturated fatty acyl-[acp]. This product then reacts with malonyl-[acp] through KASI and KASII resulting in a holo-acyl carrier protein and a 3- oxoacyl-[acp]. Trans-delta2 decenoyl-[acp] reacts with a 3-hydroxydecanoyl-[acp] dehydrase producing a cis-delta 3-decenoyl-ACP. This product then reacts with KASI to produce a 3-oxo-cis-delta5-dodecenoyl-[acp], which in turn is reduced by a NADPH driven 3-oxoacyl-[acp] resulting in a 3R-hydroxy cis delta5-dodecenoyl-acp. This product is dehydrated by a (3R)-hydroxymyristoyl-[acp] dehydratase resulting in a trans-delta 3- cis-delta 5-dodecenoyl-[acp] which in turn is reduced by a NADH driven enoyl-[acp] reductase resulting in a cis-delta5-dodecenoyl-acp which becomes a metabolite of fatty acid metabolism